Pentose phosphate pathway in an organism or community that the file does not name
Subsystem of Automatically generated model for Zebrafish-Muscle-het - Zebrafish-Muscle-het (SimonLammmm/ad-pd-retinoid), a genome-scale metabolic model of an organism or community that the file does not name. It holds 10 reactions.
The model file names no subsystems; reactions are grouped by the subsystem or pathway that their identifiers have in BiGG, VMH, KEGG or MetaCyc, so a group may be only a fragment of its pathway.

reaction | equation | compartment | EC | gene rule | PMID
TKT2: D-Fructose 6-phosphate:D-glyceraldehyde-3-phosphate glycolaldehyde transferase [cytosol] | D-Fructose 6-phosphate + Glyceraldehyde 3-phosphate <=> D-Xylulose 5-phosphate + D-Erythrose 4-phosphate | cytoplasm | 2.2.1.1 | - | -
TALA: sedoheptulose-7-phosphate:D-glyceraldehyde-3-phosphate glyceronetransferase [cytosol] | Glyceraldehyde 3-phosphate + Sedoheptulose 7-phosphate <=> D-Erythrose 4-phosphate + Beta-D-Fructose 6-phosphate | cytoplasm | 2.2.1.2 | - | -
TKT2B: beta-D-Fructose 6-phosphate:D-glyceraldehyde-3-phosphate glycolaldehyde transferase [cytosol] | Glyceraldehyde 3-phosphate + Beta-D-Fructose 6-phosphate <=> D-Xylulose 5-phosphate + D-Erythrose 4-phosphate | cytoplasm | 2.2.1.1 | - | -
RPEc: D-Ribulose-5-phosphate 3-epimerase [cytosol] | D-Ribulose 5-phosphate <=> D-Xylulose 5-phosphate | cytoplasm | 5.1.3.1 | - | -
TKT1: Sedoheptulose-7-phosphate:D-glyceraldehyde-3-phosphate glycolaldehyde transferase [cytosol] | Glyceraldehyde 3-phosphate + Sedoheptulose 7-phosphate <=> Ribose 5-phosphate + D-Xylulose 5-phosphate | cytoplasm | 2.2.1.1 | - | -
RPI: D-ribose-5-phosphate aldose-ketose-isomerase [cytosol] | Ribose 5-phosphate <=> D-Ribulose 5-phosphate | cytoplasm | 5.3.1.6 | - | -
G6PI: alpha-D-Glucose 6-phosphate ketol-isomerase [cytosol] | Alpha-D-glucose 6 phosphate <=> Beta D glucose 6 phosphate C6H11O9P | cytoplasm | 5.3.1.9 | - | -
G6PBDH: beta-D-Glucose-6-phosphate:NADP+ 1-oxoreductase [cytosol] | NADP+ + Beta D glucose 6 phosphate C6H11O9P => NADPH + H+ + 6-phospho-D-glucono-1,5-lactone | cytoplasm | 1.1.1.49 | - | -
PGLc: 6-Phospho-D-glucono-1,5-lactone lactonohydrolase [cytosol] | H2O + 6-phospho-D-glucono-1,5-lactone => 6-Phospho-D-gluconate | cytoplasm | 3.1.1.31 | - | -
GNDc: 6-phospho-D-gluconate:NADP+ 2-oxidoreductase (decarboxylating) [cytosol] | NADP+ + 6-Phospho-D-gluconate => NADPH + CO2 + H+ + D-Ribulose 5-phosphate | cytoplasm | 1.1.1.44 | - | -